# Cardiolipin Biosynthesis CL(i-13:0/i-13:0/18:2(9Z,11Z)/i-19:0) (SMP0057219, PW058140)

Organism: Homo sapiens
Category: Metabolite Pathway / Disease

## Summary
Cardiolipin (CL) is an important component of the inner mitochondrial membrane where it constitutes about 20% of the total lipid composition. It is essential for the optimal function of numerous enzymes that are involved in mitochondrial energy metabolism. (Wikipedia) Cardiolipin biosynthesis occurs mainly in the mitochondria, but there also exists an alternative synthesis route for CDP-diacylglycerol that takes place in the endoplasmic reticulum. This second route may supplement this pathway. All membrane-localized enzymes are coloured dark green in the image. First, dihydroxyacetone phosphate (or glycerone phosphate) from glycolysis is used by the cytosolic enzyme glycerol-3-phosphate dehydrogenase [NAD(+)] to synthesize sn-glycerol 3-phosphate. Second, the mitochondrial outer membrane enzyme glycerol-3-phosphate acyltransferase esterifies an acyl-group to the sn-1 position of sn-glycerol 3-phosphate to form 1-acyl-sn-glycerol 3-phosphate (lysophosphatidic acid or LPA). Third, the enzyme 1-acyl-sn-glycerol-3-phosphate acyltransferase converts LPA into phosphatidic acid (PA or 1,2-diacyl-sn-glycerol 3-phosphate) by esterifying an acyl-group to the sn-2 position of the glycerol backbone. PA is then transferred to the inner mitochondrial membrane to continue cardiolipin synthesis. Fourth, magnesium-dependent phosphatidate cytidylyltransferase catalyzes the conversion of PA into CDP-diacylglycerol. Fifth, CDP-diacylglycerol--glycerol-3-phosphate 3-phosphatidyltransferase synthesizes phosphatidylglycerophosphate (PGP). Sixth, phosphatidylglycerophosphatase and protein-tyrosine phosphatase dephosphorylates PGP to form phosphatidylglycerol (PG). Last, cardiolipin synthase catalyzes the synthesis of cardiolipin by transferring a phosphatidyl group from a second CDP-diacylglycerol to PG. It requires a divalent metal cation cofactor. Newly synthesized cardiolipins undergo remodeling, a process carried out by the enzyme tafazzin. A mutated tafazzin gene disrupts this post-synthetic remodeling and causes Barth syndrome (BTHS), an X-linked human disease (PMID: 16973164). BTHS patients seem to lack acyl specificity and consequently, many potential cardiolipin species can exist (PMID: 16226238).

## Proteins
Phosphatidate cytidylyltransferase 2 (CDS2, O95674); Cardiolipin synthase (CRLS1, Q9UJA2); CDP-diacylglycerol--glycerol-3-phosphate 3-phosphatidyltransferase, mitochondrial (PGS1, Q32NB8); Glycerol-3-phosphate acyltransferase 1, mitochondrial (GPAM, Q9HCL2); Glycerol-3-phosphate dehydrogenase [NAD(+)], cytoplasmic (GPD1, P21695); Phosphatidylglycerophosphatase and protein-tyrosine phosphatase 1 (PTPMT1, Q8WUK0); 1-acyl-sn-glycerol-3-phosphate acyltransferase epsilon (AGPAT5, Q9NUQ2)

## Metabolites
CDP-DG(18:2(9Z,11Z)/i-19:0); CDP-DG(i-13:0/i-13:0); CL(i-13:0/i-13:0/18:2(9Z,11Z)/i-19:0); Coenzyme A; Cytidine monophosphate; Cytidine triphosphate; Dihydroxyacetone phosphate; Glycerol 3-phosphate; Hydrogen Ion; Isotridecanoyl-CoA; LPA(i-13:0/0:0); NAD; NADH; PA(i-13:0/i-13:0); PG(i-13:0/i-13:0); PGP(i-13:0/i-13:0); Phosphate; Pyrophosphate; Water

## Reactions
1. NADH + Dihydroxyacetone phosphate + Hydrogen Ion => NAD + Glycerol 3-phosphate; catalyst: Glycerol-3-phosphate dehydrogenase [NAD(+)], cytoplasmic (GPD1)
2. Isotridecanoyl-CoA + Glycerol 3-phosphate => Coenzyme A + LPA(i-13:0/0:0); catalyst: Glycerol-3-phosphate acyltransferase 1, mitochondrial (GPAM)
3. LPA(i-13:0/0:0) + Isotridecanoyl-CoA => Coenzyme A + PA(i-13:0/i-13:0); catalyst: 1-acyl-sn-glycerol-3-phosphate acyltransferase epsilon (AGPAT5)
4. Cytidine triphosphate + PA(i-13:0/i-13:0) => CDP-DG(i-13:0/i-13:0) + Pyrophosphate; catalyst: Phosphatidate cytidylyltransferase 2 (CDS2); EC 2.7.7.41
5. CDP-DG(i-13:0/i-13:0) + Glycerol 3-phosphate => Cytidine monophosphate + PGP(i-13:0/i-13:0); catalyst: CDP-diacylglycerol--glycerol-3-phosphate 3-phosphatidyltransferase, mitochondrial (PGS1); EC 2.7.8.5
6. Water + PGP(i-13:0/i-13:0) => Phosphate + PG(i-13:0/i-13:0); catalyst: Phosphatidylglycerophosphatase and protein-tyrosine phosphatase 1 (PTPMT1)
7. CDP-DG(18:2(9Z,11Z)/i-19:0) + PG(i-13:0/i-13:0) => Cytidine monophosphate + CL(i-13:0/i-13:0/18:2(9Z,11Z)/i-19:0); catalyst: Cardiolipin synthase (CRLS1)

## Linked pathways
Glycolysis via Dihydroxyacetone phosphate

## References
PMID 16678169, PMID 21173190, PMID 22409430, PMID 18238778, PMID 16460752, PMID 24549054, PMID 7772607, PMID 14702039, PMID 17974005